Cardiolipin Biosynthesis CL(20:4(5Z,8Z,11Z,14Z)/18:1(9Z)/14:0/14:0) (SMP0699734)

Organism: Rattus norvegicus
Category: Metabolite Pathway / Metabolic
Propagated by homology from SMP0240884

Summary:
Cardiolipin (CL) is an important component of the inner mitochondrial membrane where it constitutes about 20% of the total lipid composition. It is essential for the optimal function of numerous enzymes that are involved in mitochondrial energy metabolism (Wikipedia). Cardiolipin biosynthesis occurs mainly in the mitochondria, but there also exists an alternative synthesis route for CDP-diacylglycerol that takes place in the endoplasmic reticulum. This second route may supplement this pathway. All membrane-localized enzymes are coloured dark green in the image. First, dihydroxyacetone phosphate (or glycerone phosphate) from glycolysis is used by the cytosolic enzyme glycerol-3-phosphate dehydrogenase [NAD(+)] to synthesize sn-glycerol 3-phosphate. Second, the mitochondrial outer membrane enzyme glycerol-3-phosphate acyltransferase esterifies an acyl-group to the sn-1 position of sn-glycerol 3-phosphate to form 1-acyl-sn-glycerol 3-phosphate (lysophosphatidic acid or LPA). Third, the enzyme 1-acyl-sn-glycerol-3-phosphate acyltransferase converts LPA into phosphatidic acid (PA or 1,2-diacyl-sn-glycerol 3-phosphate) by esterifying an acyl-group to the sn-2 position of the glycerol backbone. PA is then transferred to the inner mitochondrial membrane to continue cardiolipin synthesis. Fourth, magnesium-dependent phosphatidate cytidylyltransferase catalyzes the conversion of PA into CDP-diacylglycerol. Fifth, CDP-diacylglycerol--glycerol-3-phosphate 3-phosphatidyltransferase synthesizes phosphatidylglycerophosphate (PGP). Sixth, phosphatidylglycerophosphatase and protein-tyrosine phosphatase dephosphorylates PGP to form phosphatidylglycerol (PG). Last, cardiolipin synthase catalyzes the synthesis of cardiolipin by transferring a phosphatidyl group from a second CDP-diacylglycerol to PG. It requires a divalent metal cation cofactor.

References:
PMID 15057822, PMID 22673903, PMID 15489334, PMID 15632090